AGORA2 Escherichia coli 178900: Methane metabolism
Organism: Escherichia coli 178900
5 reactions and 8 genes.

1. 6-phospho-3-hexuloisomerase (6P3HXI), EC 5.3.1.27
   D-arabino-6-Phospho-hex-3-ulose <-> D-Fructose 6-phosphate  (cytosol)
   Genes: EC178900_RS21390 or WP_001383772.1 or WP_001385104.1 or WP_001149592.1
   MetaNetX MNXR85335

2. alpha,beta-Dihydroxyethyl-TPP:formaldehyde glycolaldehydetransferase (FALDGAT)
   alpha,beta-Dihydroxyethyl-ThDP + formaldehyde <-> glycerone + H+ + Thiamine diphosphate  (cytosol)
   Genes: WP_000006823.1

3. D-Xylulose-5-phosphate:formaldehyde glycolaldehydetransferase (X5PGAT)
   formaldehyde + D-xylulose 5-phosphate(2-) <-> glycerone + Glyceraldehyde 3-phosphate  (cytosol)
   Genes: WP_000006823.1

4. formaldehyde dehydrogenase (FALDH2), EC 1.1.1, 1.1.1.284
   hydroxymethylglutathione + NAD+ <-> S-formylglutathionate(1-) + H+ + NADH  (cytosol)
   Genes: EC178900_RS04115 or WP_000842100.1
   MetaNetX MNXR2062

5. S-(hydroxymethyl)glutathione:NADP+ oxidoreductase (SHMGTyOX), EC 1.1.1.284
   S-(hydroxymethyl)glutathione(1-) + NADP+ <-> S-formylglutathionate(1-) + H+ + NADPH  (cytosol)
   Genes: WP_000646133.1 or (EC178900_RS04115 or WP_000842100.1)
   MetaNetX MNXR8605

Genes: EC178900_RS21390, WP_001383772.1, WP_001385104.1, WP_001149592.1, WP_000006823.1, EC178900_RS04115, WP_000842100.1, WP_000646133.1